One subsystem of Path2Models BMID000000142762, a genome-scale metabolic model of Neisseria meningitidis serogroup C (strain 8013): 2 reactions and 2 genes.
The model assigns no subsystems; reactions are grouped by the KEGG pathway of their KEGG reaction, so a group may be only a fragment of its pathway. Arrows are two-way because the pipeline did not curate directions.

reaction | equation | compartment | EC | gene rule | PMID
trans-3-Chloro-2-propene-1-ol:NAD+ oxidoreductase | H(+) + NADH(2-) + trans-3-Chloroallyl aldehyde <-> 3-chloroprop-2-en-1-ol + NAD(+) | intracellular | 1.1.1.1 | NMV_1092 or NMV_1879 | -
cis-3-chloro-2-propene-1-ol:NAD+ oxidoreductase | H(+) + NADH(2-) + cis-3-Chloroallyl aldehyde <-> cis-3-chloroprop-2-en-1-ol + NAD(+) | intracellular | 1.1.1.1 | NMV_1092 or NMV_1879 | -

Genes: NMV_1092, NMV_1879

Subsystem: Chloroalkane and chloroalkene degradation